Bacteroides fragilis 638R (cgj-tang/MAMBO_MCMC_run): Alternate Carbon Metabolism
Organism: Bacteroides fragilis 638R
48 reactions and 79 genes.
The model file names no subsystems; reactions are grouped by the subsystem or pathway that their identifiers have in BiGG, VMH, KEGG or MetaCyc, so a group may be only a fragment of its pathway.

reaction | equation | compartment | EC | gene rule | PMID
A5PISO: arabinose-5-phosphate isomerase | D-ribulose 5-phosphate(2-) <-> D-Arabinose 5-phosphate | cytosol | 5.3.1.13 | 862962.26.peg.123 [g23] | -
ACNML: N-Acetylneuraminate lyase | N-acetylneuraminate -> N-acetyl-D-mannosamine + pyruvate | cytosol | 4.1.3.3 | 862962.26.peg.1723 [g50] | -
AMANK: N-acetyl-D-mannosamine kinase | N-acetyl-D-mannosamine + ATP -> N-acetyl-D-mannosamine 6-phosphate(2-) + ADP + proton | cytosol | 2.7.1.60 | - | -
AMANAPEr: N-acetylmannosamine 6-phosphate epimerase | N-acetyl-D-mannosamine 6-phosphate(2-) <-> N-acetyl-D-glucosamine 6-phosphate(2-) | cytosol | 5.1.3.9 | - | -
AGDC: N-acetylglucosamine-6-phosphate deacetylase | N-acetyl-D-glucosamine 6-phosphate(2-) + Water -> acetate + D-Glucosamine 6-phosphate | cytosol | 3.5.1.25 | 862962.26.peg.3051 [g77] or 862962.26.peg.2845 [g78] | -
G6PDA: glucosamine-6-phosphate deaminase | D-Glucosamine 6-phosphate + Water -> D-Fructose 6-phosphate + Ammonium | cytosol | 3.5.99.6 | 862962.26.peg.3052 [g304] or 862962.26.peg.984 [g305] | -
MAN6PI: mannose-6-phosphate isomerase | D-Mannose 6-phosphate <-> D-Fructose 6-phosphate | cytosol | 5.3.1.8 | 862962.26.peg.1674 [g437] | -
DRBK: Deoxyribokinase | ATP + 2-deoxy-D-ribose -> 2-deoxy-D-ribose 5-phosphate(2-) + ADP + proton | cytosol | 2.7.1.15 | 862962.26.peg.4445 [g250] | -
FCI: L-fucose isomerase | L-fucose <-> L-fuculose | cytosol | 5.3.1.25 | 862962.26.peg.266 [g270] | -
FCLK: L-fuculokinase | ATP + L-fuculose -> ADP + L-Fuculose 1-phosphate + proton | cytosol | 2.7.1.51 | 862962.26.peg.269 [g271] | -
FCLPA: L-fuculose 1-phosphate aldolase | L-Fuculose 1-phosphate <-> Dihydroxyacetone phosphate + (S)-lactaldehyde | cytosol | 4.1.2.17 | 862962.26.peg.268 [g272] | -
ALKP: alkaline phosphatase | Dihydroxyacetone phosphate + Water -> glycerone + hydrogenphosphate | cytosol | 3.1.3.1 | 862962.26.peg.504 [g19] or 862962.26.peg.1764 [g20] or 862962.26.peg.1069 [g21] | -
G3PD2: glycerol-3-phosphate dehydrogenase (NADP) | Glycerol 3-phosphate + Nicotinamide adenine dinucleotide phosphate <-> Dihydroxyacetone phosphate + proton + Nicotinamide adenine dinucleotide phosphate - reduced | cytosol | 1.1.1.94 | 862962.26.peg.3772 [g301] | -
LCARS: lacaldehyde reductase (S-propane-1,2-diol forming) | proton + (S)-lactaldehyde + Nicotinamide adenine dinucleotide - reduced <-> (S)-propane-1,2-diol + Nicotinamide adenine dinucleotide | cytosol | 1.1.1.77 | 862962.26.peg.267 [g417] | -
GALS3: a-galactosidase (melibiose) | Water + Melibiose -> D-Galactose + D-glucose | cytosol | 3.2.1.22 | 862962.26.peg.1512 [g311] or 862962.26.peg.284 [g312] or 862962.26.peg.290 [g313] or 862962.26.peg.4462 [g314] or 862962.26.peg.560 [g315] | -
XYLI2: xylose isomerase | D-glucose <-> D-Fructose | cytosol | 5.3.1.5 | 862962.26.peg.2419 [g691] | -
HEX7: hexokinase (D-fructose:ATP) | ATP + D-Fructose -> ADP + D-Fructose 6-phosphate + proton | cytosol | 2.7.1.1 | 862962.26.peg.3310 [g355] or 862962.26.peg.122 [g356] | -
GLYK: glycerol kinase | ATP + Glycerol -> ADP + Glycerol 3-phosphate + proton | cytosol | 2.1.4.1 | - | -
GUI1: glucuronate isomerase (D-glucuronate) | D-glucuronate <-> D-Fructuronate | cytosol | 5.3.1.12 | 862962.26.peg.2449 [g351] | -
MANAO: Mannonate oxidoreductase | D-Mannonate + Nicotinamide adenine dinucleotide <-> D-Fructuronate + proton + Nicotinamide adenine dinucleotide - reduced | cytosol | 1.1.1.57 | 862962.26.peg.129 [g438] | -
GUI2: glucuronate isomerase (D-galacturonate) | D-Galacturonate <-> D-Tagaturonate | cytosol | 5.3.1.12 | 862962.26.peg.2449 [g351] | -
HEX4: hexokinase (D-mannose:ATP) | ATP + D-Mannose -> ADP + proton + D-Mannose 6-phosphate | cytosol | 2.7.1.7 | - | -
PMANM: phosphomannomutase | D-Mannose 1-phosphate <-> D-Mannose 6-phosphate | cytosol | 5.4.2.8 | 862962.26.peg.3892 [g523] | -
LACZ: b-galactosidase | Water + Lactose -> D-Galactose + D-glucose | cytosol | 3.2.1.23 | 862962.26.peg.145 [g396] or 862962.26.peg.343 [g397] or 862962.26.peg.389 [g398] or 862962.26.peg.4026 [g399] or 862962.26.peg.339 [g400] or 862962.26.peg.840 [g401] or 862962.26.peg.3346 [g402] or 862962.26.peg.1942 [g403] or 862962.26.peg.639 [g404] or 862962.26.peg.29 [g405] or 862962.26.peg.1682 [g406] or 862962.26.peg.3209 [g407] or 862962.26.peg.3890 [g408] or 862962.26.peg.3208 [g409] or 862962.26.peg.929 [g410] or 862962.26.peg.934 [g411] or 862962.26.peg.732 [g412] or 862962.26.peg.4322 [g413] or 862962.26.peg.640 [g414] or 862962.26.peg.4284 [g415] or 862962.26.peg.1745 [g416] | -
MLTG1: Maltodextrin glucosidase (maltotriose) | Water + maltotriose -> D-glucose + Maltose | cytosol | 3.2.1.20 | - | -
AMALT1: Amylomaltase (maltotriose) | Maltose + maltotriose -> D-glucose + Maltotetraose | cytosol | 2.4.1.25 | 862962.26.peg.3840 [g112] | -
AMALT2: Amylomaltase (maltotetraose) | Maltose + Maltotetraose -> D-glucose + maltopentaose | cytosol | 2.4.1.25 | 862962.26.peg.3840 [g112] | -
AMALT3: Amylomaltase (maltopentaose) | Maltose + maltopentaose -> D-glucose + Maltohexaose | cytosol | 2.4.1.25 | 862962.26.peg.3840 [g112] | -
AMALT4: Amylomaltase (maltohexaose) | Maltose + Maltohexaose -> D-glucose + maltoheptaose | cytosol | 2.4.1.25 | 862962.26.peg.3840 [g112] | -
MALTATr: maltose O-acetyltransferase | Acetyl-CoA + Maltose <-> Acetyl-maltose + Coenzyme A | cytosol | 2.3.1.79 | 862962.26.peg.1973 [g432] or 862962.26.peg.3446 [g433] or 862962.26.peg.4028 [g434] | -
MME: methylmalonyl-CoA epimerase | (R)-methylmalonyl-CoA(5-) <-> (S)-methylmalonyl-CoA(5-) | cytosol | 5.1.99.1 | 862962.26.peg.3255 [g455] | -
MMCD: Methylmalonyl-CoA decarboxylase | proton + (S)-methylmalonyl-CoA(5-) -> carbon dioxide + Propanoyl-CoA | cytosol | 4.1.1.9 | 862962.26.peg.3259 [g452] or 862962.26.peg.1138 [g453] or 862962.26.peg.3256 [g454] | -
PTA2: Phosphate acetyltransferase | hydrogenphosphate + Propanoyl-CoA -> Coenzyme A + Propanoyl phosphate | cytosol | 2.3.1.8 | 862962.26.peg.501 [g565] | -
PPAKr: Propionate kinase | ADP + Propanoyl phosphate <-> ATP + propionate | cytosol | 2.7.2.1 | 862962.26.peg.502 [g48] | -
MNNH: D-mannonate hydrolyase | D-Mannonate -> 2-Dehydro-3-deoxy-D-gluconate + Water | cytosol | 4.2.1.8 | 862962.26.peg.128 [g457] | -
DDGLK: 2-dehydro-3-deoxygluconokinase | 2-Dehydro-3-deoxy-D-gluconate + ATP -> 2-Dehydro-3-deoxy-D-gluconate 6-phosphate + ADP + proton | cytosol | 2.7.1.178, 2.7.1.45 | 862962.26.peg.2807 [g223] | -
OBTFL: 2-Oxobutanoate formate lyase | 2-Oxobutanoate + Coenzyme A -> Formate + Propanoyl-CoA | cytosol | 2.3.1.54 | 862962.26.peg.1353 [g495] or 862962.26.peg.4454 [g496] | -
PFK_2: Phosphofructokinase | ATP + D-Tagatose 6-phosphate -> ADP + proton + D-Tagatose 1,6-biphosphate | cytosol | 2.7.1.11 | 862962.26.peg.166 [g518] or 862962.26.peg.3706 [g519] | -
PGLYCP: Phosphoglycolate phosphatase | 2-phosphonatoglycolate(3-) + Water -> glycolate + hydrogenphosphate | cytosol | 3.1.3.18 | 862962.26.peg.877 [g528] or 862962.26.peg.1013 [g529] | -
RBK: ribokinase | ATP + D-ribose -> ADP + proton + alpha-D-Ribose 5-phosphate | cytosol | 2.7.1.15 | 862962.26.peg.4445 [g250] | -
SUCR: sucrose hydrolyzing enzyme | Water + Sucrose -> D-Fructose + D-glucose | cytosol | 3.2.1.26 | - | -
TREH: alpha,alpha-trehalase | Water + Trehalose -> 2 D-glucose | cytosol | 3.2.1.28 | 862962.26.peg.1765 [g643] | -
TRSARr: tartronate semialdehyde reductase | 2-Hydroxy-3-oxopropanoate + proton + Nicotinamide adenine dinucleotide - reduced <-> D-glycerate + Nicotinamide adenine dinucleotide | cytosol | 1.1.1.60 | - | -
UDPG4E: UDPglucose 4-epimerase | UDPglucose <-> UDP-D-galactose(2-) | cytosol | 5.1.3.2 | 862962.26.peg.2668 [g658] or 862962.26.peg.809 [g659] or 862962.26.peg.2659 [g660] or 862962.26.peg.1461 [g661] or 862962.26.peg.1460 [g662] or 862962.26.peg.1903 [g663] or 862962.26.peg.1577 [g664] or 862962.26.peg.1462 [g665] or 862962.26.peg.2680 [g666] or 862962.26.peg.3907 [g667] | -
UGLT: UDPglucose--hexose-1-phosphate uridylyltransferase | (2R,3R,4S,5R,6R)-3,4,5-trihydroxy-6-(hydroxymethyl)oxan-2-yl phosphate + UDPglucose <-> D-Glucose 1-phosphate + UDP-D-galactose(2-) | cytosol | 2.7.7.12 | - | -
PGMT: phosphoglucomutase | D-Glucose 1-phosphate <-> D-Glucose 6-phosphate | cytosol | 5.4.2.2 | 862962.26.peg.1504 [g532] | -
XYLI1: xylose isomerase | aldehydo-D-xylose <-> D-xylulose | cytosol | 5.3.1.5 | 862962.26.peg.2419 [g691] | -
XYLK: xylulokinase | ATP + D-xylulose -> ADP + proton + D-xylulose 5-phosphate(2-) | cytosol | 2.7.1.17 | 862962.26.peg.2418 [g692] | -

Genes: 862962.26.peg.123, 862962.26.peg.1723, 862962.26.peg.3051, 862962.26.peg.2845, 862962.26.peg.504, 862962.26.peg.1764, 862962.26.peg.1069, 862962.26.peg.3840, 862962.26.peg.2807, 862962.26.peg.4445, 862962.26.peg.266, 862962.26.peg.269, 862962.26.peg.268, 862962.26.peg.3772, 862962.26.peg.3052, 862962.26.peg.984, 862962.26.peg.1512, 862962.26.peg.284, 862962.26.peg.290, 862962.26.peg.4462, 862962.26.peg.560, 862962.26.peg.2449, 862962.26.peg.3310, 862962.26.peg.122, 862962.26.peg.145, 862962.26.peg.343, 862962.26.peg.389, 862962.26.peg.4026, 862962.26.peg.339, 862962.26.peg.840, 862962.26.peg.3346, 862962.26.peg.1942, 862962.26.peg.639, 862962.26.peg.29, 862962.26.peg.1682, 862962.26.peg.3209, 862962.26.peg.3890, 862962.26.peg.3208, 862962.26.peg.929, 862962.26.peg.934, 862962.26.peg.732, 862962.26.peg.4322, 862962.26.peg.640, 862962.26.peg.4284, 862962.26.peg.1745, 862962.26.peg.267, 862962.26.peg.1973, 862962.26.peg.3446, 862962.26.peg.4028, 862962.26.peg.1674, 862962.26.peg.129, 862962.26.peg.3259, 862962.26.peg.1138, 862962.26.peg.3256, 862962.26.peg.3255, 862962.26.peg.128, 862962.26.peg.1353, 862962.26.peg.4454, 862962.26.peg.166, 862962.26.peg.3706, 862962.26.peg.877, 862962.26.peg.1013, 862962.26.peg.1504, 862962.26.peg.3892, 862962.26.peg.502, 862962.26.peg.501, 862962.26.peg.1765, 862962.26.peg.2668, 862962.26.peg.809, 862962.26.peg.2659, 862962.26.peg.1461, 862962.26.peg.1460, 862962.26.peg.1903, 862962.26.peg.1577, 862962.26.peg.1462, 862962.26.peg.2680, 862962.26.peg.3907, 862962.26.peg.2419, 862962.26.peg.2418